One subsystem of AGORA2 Staphylococcus aureus subsp aureus 58 424, a genome-scale metabolic model of Staphylococcus aureus subsp aureus 58 424, version 2.01: 7 reactions and 7 genes.

1. N-acetylglutamate synthase, EC 2.3.1.1
   Acetyl-CoA + L-glutamate -> N-acetyl-L-glutamate(2-) + CoA + H+  (cytosol)
   Genes: 585144.3.340_19_1.peg or 585144.3.340_19_1.peg

2. Acetylornithine deacetylase, reversible, EC 3.5.1.14, 3.5.1.16
   N(2)-acetyl-L-ornithine + H2O <-> Acetate + Ornithine  (cytosol)
   Genes: 585144.3.342.peg

3. ornithine carbamoyltransferase, EC 2.1.3.3
   Carbamoyl phosphate + Ornithine <-> L-citrulline + H+ + phosphate  (cytosol)
   Genes: 585144.3.1086_21.peg or 585144.3.117_21.peg or 585144.3.118_21.peg

4. Ornithine Decarboxylase, EC 4.1.1.17
   H+ + Ornithine -> CO2 + Putrescine  (cytosol)

5. Spermidine Synthase, EC 2.5.1.16
   S-Adenosylmethioninamine + Putrescine -> 5-Methylthioadenosine + H+ + Spermidine  (cytosol)

6. N-acetyl-g-glutamyl-phosphate reductase, EC 1.2.1.38
   2-acetamido-5-oxopentanoate + NADP+ + phosphate <-> N-acetyl-L-gamma-glutamyl phosphate(3-) + H+ + NADPH  (cytosol)
   Genes: 585144.3.339.peg

7. Arginase, EC 3.5.3.1
   L-arginine + H2O -> Ornithine + Urea  (cytosol)
   Genes: SCAG_RS18720

Genes: 585144.3.340_19_1.peg, 585144.3.342.peg, 585144.3.339.peg, SCAG_RS18720, 585144.3.1086_21.peg, 585144.3.117_21.peg, 585144.3.118_21.peg

Subsystem: Urea cycle